MetaCyc:gamma-glutamyl cycle in an organism or community that the file does not name
Subsystem of Model Exported from COBRA Toolbox (emilpaulitz/PCM), a genome-scale metabolic model of an organism or community that the file does not name. It holds 3 reactions and 2 genes.

1. 5-oxo-L-proline amidohydrolase (ATP-hydrolysing) (R00251)
   2 H2O, water + Adenosine 5-triphosphate + 5-Oxoproline => Adenosine 5-diphosphate + Orthophosphate + Glutamate + 2 H+, proton  (chloroplast)
   Note: Evidence and GPR from Uniprot or BRENDA

2. L-cysteinylglycine dipeptidase (R00899_EXP_1)
   H2O, water + Cys-Gly => Glycine + Cysteine  (chloroplast)
   Genes: ATAre_1_4G37490
   Note: Imported from aragem model, gpr from Uniprot

3. L-cysteinylglycine dipeptidase (R00899_EXP_2)
   H2O, water + Cys-Gly => Glycine + Cysteine  (chloroplast)
   Genes: ATAre_1_4G37500
   Note: Imported from aragem model, gpr from Uniprot